Propanoate metabolism in Staphylococcus aureus subsp aureus MRGR3
Subsystem of AGORA2 Staphylococcus aureus subsp aureus MRGR3, a genome-scale metabolic model of Staphylococcus aureus subsp aureus MRGR3, version 2.01. It holds 5 reactions and 7 genes.

- Acetoacetate + ATP + CoA → Acetoacetyl-CoA + AMP + Diphosphate in the cytosol. Acetoacetyl Coenzyme A:Acetate Coa-Transferase (EC 6.2.1.16), encoded by (MRGR3_RS15530 or MRGR3_RS18050 or MRGR3_RS18295) and unknown gene. Rhea 16120; KEGG R01357; MetaNetX MNXR95136.
- 2-Oxobutanoate + CoA → Formate + Propanoyl-CoA in the cytosol. 2-Oxobutanoate formate lyase (EC 2.3.1.54), encoded by MRGR3_RS18105. MetaNetX MNXR3938.
- phosphate + Propanoyl-CoA → CoA + Propanoyl phosphate in the cytosol. Phosphate acetyltransferase (EC 2.3.1.8), encoded by MRGR3_RS15595. MetaNetX MNXR4501.
- ADP + Propanoyl phosphate ⇌ ATP + Propionate in the cytosol. Propionate kinase (EC 2.7.2.1), encoded by MRGR3_RS06970. MetaNetX MNXR4375.
- ATP + CoA + Propionate → ADP + phosphate + Propanoyl-CoA in the cytosol. Acetate Coenzyme A Ligase (ADP-Forming) (EC 6.2.1.13), encoded by MRGR3_RS07100 and unknown gene. MetaNetX MNXR95221.